ecModel (SysBioChalmers/EnzymeConstrained_humanModels): Pyrimidine metabolism (part 2 of 2)
Organism: Homo sapiens
387 reactions and 76 genes.

198. (reversible) (No5)
   1.0522e-06 prot_O75414 [extracellular] + pmet_HMR_4006_REV [cytosol] → ADP [cytosol] + UTP [cytosol]
   Genes: NME6

199. (reversible) (No6)
   1.0522e-06 prot_P15531 [extracellular] + pmet_HMR_4006_REV [cytosol] → ADP [cytosol] + UTP [cytosol]
   Genes: NME1

200. (reversible) (No7)
   1.0522e-06 prot_P22392 [extracellular] + pmet_HMR_4006_REV [cytosol] → ADP [cytosol] + UTP [cytosol]
   Genes: NME2

201. HMR_8072
   2-deoxy-D-ribose-1-phosphate + H2O → deoxyribose + Pi  (cytosol)

202. (arm)
   ADP + CTP → pmet_HMR_4030  (mitochondria)
   Genes: NME1-NME2 or NME3 or NME4 or NME5 or NME7 or NME6 or NME1 or NME2

203. (No1)
   1.213e-06 prot_Q13232 [extracellular] + pmet_HMR_4030 [mitochondria] → ATP [mitochondria] + CDP [mitochondria]
   Genes: NME3

204. (reversible) (arm)
   ATP + CDP → pmet_HMR_4030_REV  (mitochondria)
   Genes: NME1-NME2 or NME3 or NME4 or NME5 or NME7 or NME6 or NME1 or NME2

205. (reversible) (No1)
   1.0522e-06 prot_Q13232 [extracellular] + pmet_HMR_4030_REV [mitochondria] → ADP [mitochondria] + CTP [mitochondria]
   Genes: NME3

206. (reversible) (No2)
   1.0522e-06 prot_O00746 [extracellular] + pmet_HMR_4030_REV [mitochondria] → ADP [mitochondria] + CTP [mitochondria]
   Genes: NME4

207. (reversible) (No3)
   1.0522e-06 prot_P56597 [extracellular] + pmet_HMR_4030_REV [mitochondria] → ADP [mitochondria] + CTP [mitochondria]
   Genes: NME5

208. (reversible) (No4)
   1.0522e-06 prot_Q9Y5B8 [extracellular] + pmet_HMR_4030_REV [mitochondria] → ADP [mitochondria] + CTP [mitochondria]
   Genes: NME7

209. (reversible) (No5)
   1.0522e-06 prot_O75414 [extracellular] + pmet_HMR_4030_REV [mitochondria] → ADP [mitochondria] + CTP [mitochondria]
   Genes: NME6

210. (reversible) (No6)
   1.0522e-06 prot_P15531 [extracellular] + pmet_HMR_4030_REV [mitochondria] → ADP [mitochondria] + CTP [mitochondria]
   Genes: NME1

211. (reversible) (No7)
   1.0522e-06 prot_P22392 [extracellular] + pmet_HMR_4030_REV [mitochondria] → ADP [mitochondria] + CTP [mitochondria]
   Genes: NME2

212. (No2)
   1.213e-06 prot_O00746 [extracellular] + pmet_HMR_4030 [mitochondria] → ATP [mitochondria] + CDP [mitochondria]
   Genes: NME4

213. (No3)
   1.213e-06 prot_P56597 [extracellular] + pmet_HMR_4030 [mitochondria] → ATP [mitochondria] + CDP [mitochondria]
   Genes: NME5

214. (No4)
   1.213e-06 prot_Q9Y5B8 [extracellular] + pmet_HMR_4030 [mitochondria] → ATP [mitochondria] + CDP [mitochondria]
   Genes: NME7

215. (No5)
   1.213e-06 prot_O75414 [extracellular] + pmet_HMR_4030 [mitochondria] → ATP [mitochondria] + CDP [mitochondria]
   Genes: NME6

216. (No6)
   1.213e-06 prot_P15531 [extracellular] + pmet_HMR_4030 [mitochondria] → ATP [mitochondria] + CDP [mitochondria]
   Genes: NME1

217. (No7)
   1.213e-06 prot_P22392 [extracellular] + pmet_HMR_4030 [mitochondria] → ATP [mitochondria] + CDP [mitochondria]
   Genes: NME2

218. (arm)
   ADP + dCTP → pmet_HMR_4670  (cytosol)
   Genes: NME1-NME2 or NME3 or NME4 or NME5 or NME7 or NME6 or NME1 or NME2

219. (No1)
   1.9841e-07 prot_Q13232 [extracellular] + pmet_HMR_4670 [cytosol] → ATP [cytosol] + dCDP [cytosol]
   Genes: NME3

220. (No1)
   ADP [cytosol] + dCDP [cytosol] + 1.4775e-06 prot_P30085 [extracellular] → ATP [cytosol] + dCMP [cytosol]
   Genes: CMPK1

221. (arm)
   dCMP + H2O → pmet_HMR_4510  (cytosol)
   Genes: ACP3 or NT5C2 or NT5C1A or NT5C3A or NT5C or NT5E or NT5C3B or RBAK or NT5C1B or NT5M or NT5C1B-RDH14

222. (No1)
   9.6117e-07 prot_P15309 [extracellular] + pmet_HMR_4510 [cytosol] → deoxycytidine [cytosol] + Pi [cytosol]
   Genes: ACP3

223. (No1)
   ATP [cytosol] + deoxycytidine [cytosol] + 0.00069444 prot_P27707 [extracellular] → ADP [cytosol] + dCMP [cytosol] + H+ [cytosol]
   Genes: DCK

224. (reversible) (No1)
   ATP [cytosol] + dCMP [cytosol] + 3.8052e-06 prot_P30085 [extracellular] → ADP [cytosol] + dCDP [cytosol]
   Genes: CMPK1

225. (reversible) (arm)
   ATP + dCDP → pmet_HMR_4670_REV  (cytosol)
   Genes: NME1-NME2 or NME3 or NME4 or NME5 or NME7 or NME6 or NME1 or NME2

226. (reversible) (No1)
   1.0522e-06 prot_Q13232 [extracellular] + pmet_HMR_4670_REV [cytosol] → ADP [cytosol] + dCTP [cytosol]
   Genes: NME3

227. (reversible) (No2)
   1.0522e-06 prot_O00746 [extracellular] + pmet_HMR_4670_REV [cytosol] → ADP [cytosol] + dCTP [cytosol]
   Genes: NME4

228. (reversible) (No3)
   1.0522e-06 prot_P56597 [extracellular] + pmet_HMR_4670_REV [cytosol] → ADP [cytosol] + dCTP [cytosol]
   Genes: NME5

229. (reversible) (No4)
   1.0522e-06 prot_Q9Y5B8 [extracellular] + pmet_HMR_4670_REV [cytosol] → ADP [cytosol] + dCTP [cytosol]
   Genes: NME7

230. (reversible) (No5)
   1.0522e-06 prot_O75414 [extracellular] + pmet_HMR_4670_REV [cytosol] → ADP [cytosol] + dCTP [cytosol]
   Genes: NME6

231. (reversible) (No6)
   1.0522e-06 prot_P15531 [extracellular] + pmet_HMR_4670_REV [cytosol] → ADP [cytosol] + dCTP [cytosol]
   Genes: NME1

232. (reversible) (No7)
   1.0522e-06 prot_P22392 [extracellular] + pmet_HMR_4670_REV [cytosol] → ADP [cytosol] + dCTP [cytosol]
   Genes: NME2

233. (arm)
   deoxycytidine + H2O → pmet_HMR_4514  (cytosol)
   Genes: AICDA or CDA

234. (No1)
   pmet_HMR_4514 [cytosol] + 2.8935e-07 prot_Q9GZX7 [extracellular] → deoxyuridine [cytosol] + NH3 [cytosol]
   Genes: AICDA

235. (No1)
   deoxyuridine [cytosol] + dGTP [cytosol] + 5.2411e-05 prot_P04183 [extracellular] → dGDP [cytosol] + dUMP [cytosol] + H+ [cytosol]
   Genes: TK1

236. (arm)
   dUMP + H2O → pmet_HMR_4642  (cytosol)
   Genes: NT5C or NT5M

237. (No1)
   2.8607e-07 prot_Q8TCD5 [extracellular] + pmet_HMR_4642 [cytosol] → deoxyuridine [cytosol] + Pi [cytosol]
   Genes: NT5C

238. (No2)
   2.8607e-07 prot_Q9NPB1 [extracellular] + pmet_HMR_4642 [cytosol] → deoxyuridine [cytosol] + Pi [cytosol]
   Genes: NT5M

239. (No1)
   5,10-methylene-THF [cytosol] + dUMP [cytosol] + 5.787e-06 prot_P04818 [extracellular] → dihydrofolate [cytosol] + dTMP [cytosol]
   Genes: TYMS

240. (reversible) (No1)
   dihydrofolate [cytosol] + dTMP [cytosol] + 5.787e-06 prot_P04818 [extracellular] → 5,10-methylene-THF [cytosol] + dUMP [cytosol]
   Genes: TYMS

241. (arm)
   dTMP + H2O → pmet_HMR_4056  (cytosol)
   Genes: ACP3 or NT5C2 or NT5C1A or NT5C3A or NT5C or NT5E or NT5C3B or RBAK or NT5C1B or NT5M or NT5C1B-RDH14

242. (No1)
   9.6117e-07 prot_P15309 [extracellular] + pmet_HMR_4056 [cytosol] → Pi [cytosol] + thymidine [cytosol]
   Genes: ACP3

243. (reversible) (arm)
   Pi + thymidine → pmet_HMR_4485_REV  (cytosol)
   Genes: TYMP or PNP

244. (reversible) (No1)
   3.3875e-05 prot_P19971 [extracellular] + pmet_HMR_4485_REV [cytosol] → 2-deoxy-D-ribose-1-phosphate [cytosol] + thymine [cytosol]
   Genes: TYMP

245. (arm)
   2-deoxy-D-ribose-1-phosphate + thymine → pmet_HMR_4485  (cytosol)
   Genes: TYMP or PNP

246. (No1)
   3.3875e-05 prot_P19971 [extracellular] + pmet_HMR_4485 [cytosol] → Pi [cytosol] + thymidine [cytosol]
   Genes: TYMP

247. (No2)
   2.5253e-06 prot_P00491 [extracellular] + pmet_HMR_4485 [cytosol] → Pi [cytosol] + thymidine [cytosol]
   Genes: PNP

248. (No1)
   H+ [cytosol] + NADH [cytosol] + thymine [cytosol] + 0.00024958 prot_Q12882 [extracellular] → dihydrothymine [cytosol] + NAD+ [cytosol]
   Genes: DPYD

249. (No1)
   dihydrothymine [cytosol] + H2O [cytosol] + 6.1728e-07 prot_Q14117 [extracellular] → 3-ureidoisobutyrate [cytosol] + H+ [cytosol]
   Genes: DPYS

250. (No1)
   3-ureidoisobutyrate [cytosol] + H+ [cytosol] + H2O [cytosol] + 0.0013694 prot_Q9UBR1 [extracellular] → CO2 [cytosol] + D-3-amino-isobutanoate [cytosol] + NH3 [cytosol]
   Genes: UPB1

251. Beta-Ureidopropionase (D-3-Amino-Isobutanoate Forming) (No1)
   3-ureidoisobutyrate [cytosol] + 2 H+ [cytosol] + H2O [cytosol] + 0.0013694 prot_Q9UBR1 [extracellular] → CO2 [cytosol] + D-3-amino-isobutanoate [cytosol] + NH4+ [cytosol]
   Genes: UPB1

252. (No1)
   H+ [cytosol] + NADPH [cytosol] + thymine [cytosol] + 0.00024958 prot_Q12882 [extracellular] → dihydrothymine [cytosol] + NADP+ [cytosol]
   Genes: DPYD

253. (reversible) (No2)
   2.5253e-06 prot_P00491 [extracellular] + pmet_HMR_4485_REV [cytosol] → 2-deoxy-D-ribose-1-phosphate [cytosol] + thymine [cytosol]
   Genes: PNP

254. (No2)
   9.6117e-07 prot_P49902 [extracellular] + pmet_HMR_4056 [cytosol] → Pi [cytosol] + thymidine [cytosol]
   Genes: NT5C2

255. (No3)
   9.6117e-07 prot_Q9BXI3 [extracellular] + pmet_HMR_4056 [cytosol] → Pi [cytosol] + thymidine [cytosol]
   Genes: NT5C1A

256. (No4)
   9.6117e-07 prot_Q9H0P0 [extracellular] + pmet_HMR_4056 [cytosol] → Pi [cytosol] + thymidine [cytosol]
   Genes: NT5C3A

257. (No5)
   4.5687e-05 prot_Q8TCD5 [extracellular] + pmet_HMR_4056 [cytosol] → Pi [cytosol] + thymidine [cytosol]
   Genes: NT5C

258. (No6)
   9.6117e-07 prot_P21589 [extracellular] + pmet_HMR_4056 [cytosol] → Pi [cytosol] + thymidine [cytosol]
   Genes: NT5E

259. (No7)
   9.6117e-07 prot_Q969T7 [extracellular] + pmet_HMR_4056 [cytosol] → Pi [cytosol] + thymidine [cytosol]
   Genes: NT5C3B

260. (No8)
   9.6117e-07 prot_Q9NYW8 [extracellular] + pmet_HMR_4056 [cytosol] → Pi [cytosol] + thymidine [cytosol]
   Genes: RBAK

261. (No9)
   9.6117e-07 prot_Q96P26 [extracellular] + pmet_HMR_4056 [cytosol] → Pi [cytosol] + thymidine [cytosol]
   Genes: NT5C1B

262. (No10)
   4.5687e-05 prot_Q9NPB1 [extracellular] + pmet_HMR_4056 [cytosol] → Pi [cytosol] + thymidine [cytosol]
   Genes: NT5M

263. (reversible) (No1)
   ATP [cytosol] + dTMP [cytosol] + 9.2593e-05 prot_P23919 [extracellular] → ADP [cytosol] + dTDP [cytosol]
   Genes: DTYMK

264. (No1)
   ADP [cytosol] + dTDP [cytosol] + 5.787e-05 prot_P23919 [extracellular] → ATP [cytosol] + dTMP [cytosol]
   Genes: DTYMK

265. (arm)
   dTDP + H+ + PEP → pmet_HMR_6627  (cytosol)
   Genes: PKM or PKLR or ENSG00000262785

266. (No1)
   2.3501e-07 prot_P14618 [extracellular] + pmet_HMR_6627 [cytosol] → dTTP [cytosol] + pyruvate [cytosol]
   Genes: PKM

267. (arm)
   dADP + dTTP → pmet_HMR_6614  (cytosol)
   Genes: NME1-NME2 or NME3 or NME4 or NME5 or NME7 or NME6 or NME1 or NME2

268. (No1)
   1.9841e-07 prot_Q13232 [extracellular] + pmet_HMR_6614 [cytosol] → dATP [cytosol] + dTDP [cytosol]
   Genes: NME3

269. (reversible) (arm)
   dATP + dTDP → pmet_HMR_6614_REV  (cytosol)
   Genes: NME1-NME2 or NME3 or NME4 or NME5 or NME7 or NME6 or NME1 or NME2

270. (reversible) (No1)
   2.0886e-05 prot_Q13232 [extracellular] + pmet_HMR_6614_REV [cytosol] → dADP [cytosol] + dTTP [cytosol]
   Genes: NME3

271. (arm)
   ADP + dTTP → pmet_HMR_4635  (cytosol)
   Genes: NME1-NME2 or NME3 or NME4 or NME5 or NME7 or NME6 or NME1 or NME2

272. (No1)
   1.9841e-07 prot_Q13232 [extracellular] + pmet_HMR_4635 [cytosol] → ATP [cytosol] + dTDP [cytosol]
   Genes: NME3

273. (reversible) (arm)
   ATP + dTDP → pmet_HMR_4635_REV  (cytosol)
   Genes: NME1-NME2 or NME3 or NME4 or NME5 or NME7 or NME6 or NME1 or NME2

274. (reversible) (No1)
   2.0886e-05 prot_Q13232 [extracellular] + pmet_HMR_4635_REV [cytosol] → ADP [cytosol] + dTTP [cytosol]
   Genes: NME3

275. (reversible) (arm)
   dTTP + pyruvate → pmet_HMR_6627_REV  (cytosol)
   Genes: PKM or PKLR or ENSG00000262785

276. (reversible) (No1)
   2.3501e-07 prot_P14618 [extracellular] + pmet_HMR_6627_REV [cytosol] → dTDP [cytosol] + H+ [cytosol] + PEP [cytosol]
   Genes: PKM

277. (arm)
   H+ + PEP + UDP → pmet_HMR_4210  (cytosol)
   Genes: PKM or PKLR or ENSG00000262785

278. (No1)
   2.3501e-07 prot_P14618 [extracellular] + pmet_HMR_4210 [cytosol] → pyruvate [cytosol] + UTP [cytosol]
   Genes: PKM

279. (No2)
   2.3501e-07 prot_P30613 [extracellular] + pmet_HMR_4210 [cytosol] → pyruvate [cytosol] + UTP [cytosol]
   Genes: PKLR

280. (reversible) (No2)
   2.3501e-07 prot_P30613 [extracellular] + pmet_HMR_6627_REV [cytosol] → dTDP [cytosol] + H+ [cytosol] + PEP [cytosol]
   Genes: PKLR

281. (reversible) (No2)
   2.0886e-05 prot_O00746 [extracellular] + pmet_HMR_4635_REV [cytosol] → ADP [cytosol] + dTTP [cytosol]
   Genes: NME4

282. (reversible) (No3)
   2.0886e-05 prot_P56597 [extracellular] + pmet_HMR_4635_REV [cytosol] → ADP [cytosol] + dTTP [cytosol]
   Genes: NME5

283. (reversible) (No4)
   2.0886e-05 prot_Q9Y5B8 [extracellular] + pmet_HMR_4635_REV [cytosol] → ADP [cytosol] + dTTP [cytosol]
   Genes: NME7

284. (reversible) (No5)
   2.0886e-05 prot_O75414 [extracellular] + pmet_HMR_4635_REV [cytosol] → ADP [cytosol] + dTTP [cytosol]
   Genes: NME6

285. (reversible) (No6)
   2.0886e-05 prot_P15531 [extracellular] + pmet_HMR_4635_REV [cytosol] → ADP [cytosol] + dTTP [cytosol]
   Genes: NME1

286. (reversible) (No7)
   2.0886e-05 prot_P22392 [extracellular] + pmet_HMR_4635_REV [cytosol] → ADP [cytosol] + dTTP [cytosol]
   Genes: NME2

287. (No2)
   1.9841e-07 prot_O00746 [extracellular] + pmet_HMR_4635 [cytosol] → ATP [cytosol] + dTDP [cytosol]
   Genes: NME4

288. (No3)
   1.9841e-07 prot_P56597 [extracellular] + pmet_HMR_4635 [cytosol] → ATP [cytosol] + dTDP [cytosol]
   Genes: NME5

289. (No4)
   1.9841e-07 prot_Q9Y5B8 [extracellular] + pmet_HMR_4635 [cytosol] → ATP [cytosol] + dTDP [cytosol]
   Genes: NME7

290. (No5)
   1.9841e-07 prot_O75414 [extracellular] + pmet_HMR_4635 [cytosol] → ATP [cytosol] + dTDP [cytosol]
   Genes: NME6

291. (No6)
   1.9841e-07 prot_P15531 [extracellular] + pmet_HMR_4635 [cytosol] → ATP [cytosol] + dTDP [cytosol]
   Genes: NME1

292. (No7)
   1.9841e-07 prot_P22392 [extracellular] + pmet_HMR_4635 [cytosol] → ATP [cytosol] + dTDP [cytosol]
   Genes: NME2

293. (reversible) (No2)
   2.0886e-05 prot_O00746 [extracellular] + pmet_HMR_6614_REV [cytosol] → dADP [cytosol] + dTTP [cytosol]
   Genes: NME4

294. (reversible) (No3)
   2.0886e-05 prot_P56597 [extracellular] + pmet_HMR_6614_REV [cytosol] → dADP [cytosol] + dTTP [cytosol]
   Genes: NME5

295. (reversible) (No4)
   2.0886e-05 prot_Q9Y5B8 [extracellular] + pmet_HMR_6614_REV [cytosol] → dADP [cytosol] + dTTP [cytosol]
   Genes: NME7

296. (reversible) (No5)
   2.0886e-05 prot_O75414 [extracellular] + pmet_HMR_6614_REV [cytosol] → dADP [cytosol] + dTTP [cytosol]
   Genes: NME6

297. (reversible) (No6)
   2.0886e-05 prot_P15531 [extracellular] + pmet_HMR_6614_REV [cytosol] → dADP [cytosol] + dTTP [cytosol]
   Genes: NME1

298. (reversible) (No7)
   2.0886e-05 prot_P22392 [extracellular] + pmet_HMR_6614_REV [cytosol] → dADP [cytosol] + dTTP [cytosol]
   Genes: NME2

299. (No2)
   1.9841e-07 prot_O00746 [extracellular] + pmet_HMR_6614 [cytosol] → dATP [cytosol] + dTDP [cytosol]
   Genes: NME4

300. (No3)
   1.9841e-07 prot_P56597 [extracellular] + pmet_HMR_6614 [cytosol] → dATP [cytosol] + dTDP [cytosol]
   Genes: NME5

301. (No4)
   1.9841e-07 prot_Q9Y5B8 [extracellular] + pmet_HMR_6614 [cytosol] → dATP [cytosol] + dTDP [cytosol]
   Genes: NME7

302. (No5)
   1.9841e-07 prot_O75414 [extracellular] + pmet_HMR_6614 [cytosol] → dATP [cytosol] + dTDP [cytosol]
   Genes: NME6

303. (No6)
   1.9841e-07 prot_P15531 [extracellular] + pmet_HMR_6614 [cytosol] → dATP [cytosol] + dTDP [cytosol]
   Genes: NME1

304. (No7)
   1.9841e-07 prot_P22392 [extracellular] + pmet_HMR_6614 [cytosol] → dATP [cytosol] + dTDP [cytosol]
   Genes: NME2

305. (No2)
   2.3501e-07 prot_P30613 [extracellular] + pmet_HMR_6627 [cytosol] → dTTP [cytosol] + pyruvate [cytosol]
   Genes: PKLR

306. (No2)
   pmet_HMR_4514 [cytosol] + 3.7639e-07 prot_P32320 [extracellular] → deoxyuridine [cytosol] + NH3 [cytosol]
   Genes: CDA

307. (No2)
   9.6117e-07 prot_P49902 [extracellular] + pmet_HMR_4510 [cytosol] → deoxycytidine [cytosol] + Pi [cytosol]
   Genes: NT5C2

308. (No3)
   9.6117e-07 prot_Q9BXI3 [extracellular] + pmet_HMR_4510 [cytosol] → deoxycytidine [cytosol] + Pi [cytosol]
   Genes: NT5C1A

309. (No4)
   9.6117e-07 prot_Q9H0P0 [extracellular] + pmet_HMR_4510 [cytosol] → deoxycytidine [cytosol] + Pi [cytosol]
   Genes: NT5C3A

310. (No5)
   2.8607e-07 prot_Q8TCD5 [extracellular] + pmet_HMR_4510 [cytosol] → deoxycytidine [cytosol] + Pi [cytosol]
   Genes: NT5C

311. (No6)
   9.6117e-07 prot_P21589 [extracellular] + pmet_HMR_4510 [cytosol] → deoxycytidine [cytosol] + Pi [cytosol]
   Genes: NT5E

312. (No7)
   9.6117e-07 prot_Q969T7 [extracellular] + pmet_HMR_4510 [cytosol] → deoxycytidine [cytosol] + Pi [cytosol]
   Genes: NT5C3B

313. (No8)
   2.8607e-07 prot_Q9NYW8 [extracellular] + pmet_HMR_4510 [cytosol] → deoxycytidine [cytosol] + Pi [cytosol]
   Genes: RBAK

314. (No9)
   9.6117e-07 prot_Q96P26 [extracellular] + pmet_HMR_4510 [cytosol] → deoxycytidine [cytosol] + Pi [cytosol]
   Genes: NT5C1B

315. (No10)
   2.8607e-07 prot_Q9NPB1 [extracellular] + pmet_HMR_4510 [cytosol] → deoxycytidine [cytosol] + Pi [cytosol]
   Genes: NT5M

316. (No2)
   1.9841e-07 prot_O00746 [extracellular] + pmet_HMR_4670 [cytosol] → ATP [cytosol] + dCDP [cytosol]
   Genes: NME4

317. (No3)
   1.9841e-07 prot_P56597 [extracellular] + pmet_HMR_4670 [cytosol] → ATP [cytosol] + dCDP [cytosol]
   Genes: NME5

318. (No4)
   1.9841e-07 prot_Q9Y5B8 [extracellular] + pmet_HMR_4670 [cytosol] → ATP [cytosol] + dCDP [cytosol]
   Genes: NME7

319. (No5)
   1.9841e-07 prot_O75414 [extracellular] + pmet_HMR_4670 [cytosol] → ATP [cytosol] + dCDP [cytosol]
   Genes: NME6

320. (No6)
   1.9841e-07 prot_P15531 [extracellular] + pmet_HMR_4670 [cytosol] → ATP [cytosol] + dCDP [cytosol]
   Genes: NME1

321. (No7)
   1.9841e-07 prot_P22392 [extracellular] + pmet_HMR_4670 [cytosol] → ATP [cytosol] + dCDP [cytosol]
   Genes: NME2

322. (arm)
   dADP + dTTP → pmet_HMR_6615  (mitochondria)
   Genes: NME1-NME2 or NME3 or NME4 or NME5 or NME7 or NME6 or NME1 or NME2

323. (No1)
   1.9841e-07 prot_Q13232 [extracellular] + pmet_HMR_6615 [mitochondria] → dATP [mitochondria] + dTDP [mitochondria]
   Genes: NME3

324. (reversible) (arm)
   dATP + dTDP → pmet_HMR_6615_REV  (mitochondria)
   Genes: NME1-NME2 or NME3 or NME4 or NME5 or NME7 or NME6 or NME1 or NME2

325. (reversible) (No1)
   2.0886e-05 prot_Q13232 [extracellular] + pmet_HMR_6615_REV [mitochondria] → dADP [mitochondria] + dTTP [mitochondria]
   Genes: NME3

326. (No1)
   dADP [mitochondria] + dTDP [mitochondria] + 5.787e-05 prot_P23919 [extracellular] → dATP [mitochondria] + dTMP [mitochondria]
   Genes: DTYMK

327. (reversible) (No1)
   dATP [mitochondria] + dTMP [mitochondria] + 9.2593e-05 prot_P23919 [extracellular] → dADP [mitochondria] + dTDP [mitochondria]
   Genes: DTYMK

328. (arm)
   dTMP + H2O → pmet_HMR_4484  (mitochondria)
   Genes: ACP3 or NT5C2 or NT5C1A or NT5C3A or NT5C or NT5E or NT5C3B or RBAK or NT5C1B or NT5M or NT5C1B-RDH14

329. (No1)
   9.6117e-07 prot_P15309 [extracellular] + pmet_HMR_4484 [mitochondria] → Pi [mitochondria] + thymidine [mitochondria]
   Genes: ACP3

330. (No2)
   9.6117e-07 prot_P49902 [extracellular] + pmet_HMR_4484 [mitochondria] → Pi [mitochondria] + thymidine [mitochondria]
   Genes: NT5C2

331. (No3)
   9.6117e-07 prot_Q9BXI3 [extracellular] + pmet_HMR_4484 [mitochondria] → Pi [mitochondria] + thymidine [mitochondria]
   Genes: NT5C1A

332. (No4)
   9.6117e-07 prot_Q9H0P0 [extracellular] + pmet_HMR_4484 [mitochondria] → Pi [mitochondria] + thymidine [mitochondria]
   Genes: NT5C3A

333. (No5)
   4.5687e-05 prot_Q8TCD5 [extracellular] + pmet_HMR_4484 [mitochondria] → Pi [mitochondria] + thymidine [mitochondria]
   Genes: NT5C

334. (No6)
   9.6117e-07 prot_P21589 [extracellular] + pmet_HMR_4484 [mitochondria] → Pi [mitochondria] + thymidine [mitochondria]
   Genes: NT5E

335. (No7)
   9.6117e-07 prot_Q969T7 [extracellular] + pmet_HMR_4484 [mitochondria] → Pi [mitochondria] + thymidine [mitochondria]
   Genes: NT5C3B

336. (No8)
   9.6117e-07 prot_Q9NYW8 [extracellular] + pmet_HMR_4484 [mitochondria] → Pi [mitochondria] + thymidine [mitochondria]
   Genes: RBAK

337. (No9)
   9.6117e-07 prot_Q96P26 [extracellular] + pmet_HMR_4484 [mitochondria] → Pi [mitochondria] + thymidine [mitochondria]
   Genes: NT5C1B

338. (No10)
   4.5687e-05 prot_Q9NPB1 [extracellular] + pmet_HMR_4484 [mitochondria] → Pi [mitochondria] + thymidine [mitochondria]
   Genes: NT5M

339. DTMP Kinase in Mitochondria (No1)
   ATP [mitochondria] + dTMP [mitochondria] + 9.2593e-05 prot_P23919 [extracellular] → ADP [mitochondria] + dTDP [mitochondria]
   Genes: DTYMK

340. (reversible) (No2)
   2.0886e-05 prot_O00746 [extracellular] + pmet_HMR_6615_REV [mitochondria] → dADP [mitochondria] + dTTP [mitochondria]
   Genes: NME4

341. (reversible) (No3)
   2.0886e-05 prot_P56597 [extracellular] + pmet_HMR_6615_REV [mitochondria] → dADP [mitochondria] + dTTP [mitochondria]
   Genes: NME5

342. (reversible) (No4)
   2.0886e-05 prot_Q9Y5B8 [extracellular] + pmet_HMR_6615_REV [mitochondria] → dADP [mitochondria] + dTTP [mitochondria]
   Genes: NME7

343. (reversible) (No5)
   2.0886e-05 prot_O75414 [extracellular] + pmet_HMR_6615_REV [mitochondria] → dADP [mitochondria] + dTTP [mitochondria]
   Genes: NME6

344. (reversible) (No6)
   2.0886e-05 prot_P15531 [extracellular] + pmet_HMR_6615_REV [mitochondria] → dADP [mitochondria] + dTTP [mitochondria]
   Genes: NME1

345. (reversible) (No7)
   2.0886e-05 prot_P22392 [extracellular] + pmet_HMR_6615_REV [mitochondria] → dADP [mitochondria] + dTTP [mitochondria]
   Genes: NME2

346. (No2)
   1.9841e-07 prot_O00746 [extracellular] + pmet_HMR_6615 [mitochondria] → dATP [mitochondria] + dTDP [mitochondria]
   Genes: NME4

347. (No3)
   1.9841e-07 prot_P56597 [extracellular] + pmet_HMR_6615 [mitochondria] → dATP [mitochondria] + dTDP [mitochondria]
   Genes: NME5

348. (No4)
   1.9841e-07 prot_Q9Y5B8 [extracellular] + pmet_HMR_6615 [mitochondria] → dATP [mitochondria] + dTDP [mitochondria]
   Genes: NME7

349. (No5)
   1.9841e-07 prot_O75414 [extracellular] + pmet_HMR_6615 [mitochondria] → dATP [mitochondria] + dTDP [mitochondria]
   Genes: NME6

350. (No6)
   1.9841e-07 prot_P15531 [extracellular] + pmet_HMR_6615 [mitochondria] → dATP [mitochondria] + dTDP [mitochondria]
   Genes: NME1

351. (No7)
   1.9841e-07 prot_P22392 [extracellular] + pmet_HMR_6615 [mitochondria] → dATP [mitochondria] + dTDP [mitochondria]
   Genes: NME2

352. (arm)
   dADP + dTTP → pmet_HMR_6616  (nucleus)
   Genes: NME1-NME2 or NME3 or NME4 or NME5 or NME7 or NME6 or NME1 or NME2

353. (No1)
   1.9841e-07 prot_Q13232 [extracellular] + pmet_HMR_6616 [nucleus] → dATP [nucleus] + dTDP [nucleus]
   Genes: NME3

354. (reversible) (arm)
   dATP + dTDP → pmet_HMR_6616_REV  (nucleus)
   Genes: NME1-NME2 or NME3 or NME4 or NME5 or NME7 or NME6 or NME1 or NME2

355. (reversible) (No1)
   2.0886e-05 prot_Q13232 [extracellular] + pmet_HMR_6616_REV [nucleus] → dADP [nucleus] + dTTP [nucleus]
   Genes: NME3

356. (reversible) (No2)
   2.0886e-05 prot_O00746 [extracellular] + pmet_HMR_6616_REV [nucleus] → dADP [nucleus] + dTTP [nucleus]
   Genes: NME4

357. (reversible) (No3)
   2.0886e-05 prot_P56597 [extracellular] + pmet_HMR_6616_REV [nucleus] → dADP [nucleus] + dTTP [nucleus]
   Genes: NME5

358. (reversible) (No4)
   2.0886e-05 prot_Q9Y5B8 [extracellular] + pmet_HMR_6616_REV [nucleus] → dADP [nucleus] + dTTP [nucleus]
   Genes: NME7

359. (reversible) (No5)
   2.0886e-05 prot_O75414 [extracellular] + pmet_HMR_6616_REV [nucleus] → dADP [nucleus] + dTTP [nucleus]
   Genes: NME6

360. (reversible) (No6)
   2.0886e-05 prot_P15531 [extracellular] + pmet_HMR_6616_REV [nucleus] → dADP [nucleus] + dTTP [nucleus]
   Genes: NME1

361. (reversible) (No7)
   2.0886e-05 prot_P22392 [extracellular] + pmet_HMR_6616_REV [nucleus] → dADP [nucleus] + dTTP [nucleus]
   Genes: NME2

362. (No2)
   1.9841e-07 prot_O00746 [extracellular] + pmet_HMR_6616 [nucleus] → dATP [nucleus] + dTDP [nucleus]
   Genes: NME4

363. (No3)
   1.9841e-07 prot_P56597 [extracellular] + pmet_HMR_6616 [nucleus] → dATP [nucleus] + dTDP [nucleus]
   Genes: NME5

364. (No4)
   1.9841e-07 prot_Q9Y5B8 [extracellular] + pmet_HMR_6616 [nucleus] → dATP [nucleus] + dTDP [nucleus]
   Genes: NME7

365. (No5)
   1.9841e-07 prot_O75414 [extracellular] + pmet_HMR_6616 [nucleus] → dATP [nucleus] + dTDP [nucleus]
   Genes: NME6

366. (No6)
   1.9841e-07 prot_P15531 [extracellular] + pmet_HMR_6616 [nucleus] → dATP [nucleus] + dTDP [nucleus]
   Genes: NME1

367. (No7)
   1.9841e-07 prot_P22392 [extracellular] + pmet_HMR_6616 [nucleus] → dATP [nucleus] + dTDP [nucleus]
   Genes: NME2

368. (No1)
   2-methyl-3-oxopropanoate [mitochondria] + alanine [mitochondria] + 6.1728e-06 prot_Q9BYV1 [extracellular] → D-3-amino-isobutanoate [mitochondria] + pyruvate [mitochondria]
   Genes: AGXT2

369. (reversible) (No1)
   D-3-amino-isobutanoate [mitochondria] + pyruvate [mitochondria] + 0.0007716 prot_Q9BYV1 [extracellular] → 2-methyl-3-oxopropanoate [mitochondria] + alanine [mitochondria]
   Genes: AGXT2

370. 2-Deoxyguanosine 5-Triphosphate Pyrophosphohydrolase (No1)
   H2O + dGTP + 4.2735e-07 prot_Q9BY32 → H+ + PPi + dGMP  (extracellular)
   Genes: ITPA

371. 2-Deoxyguanosine 5-Triphosphate Pyrophosphohydrolase (reversible) (No1)
   H+ + PPi + dGMP + 4.2735e-07 prot_Q9BY32 → H2O + dGTP  (extracellular)
   Genes: ITPA

372. DTDP Diphosphohydrolase (arm)
   H2O + dTDP → pmet_r0494  (extracellular)
   Genes: ENTPD1 or ENTPD3 or ENTPD8

373. DTDP Diphosphohydrolase (No1)
   2.0949e-07 prot_P49961 + pmet_r0494 → H+ + Pi + dTMP  (extracellular)
   Genes: ENTPD1

374. DTDP Diphosphohydrolase (reversible) (arm)
   H+ + Pi + dTMP → pmet_r0494_REV  (extracellular)
   Genes: ENTPD1 or ENTPD3 or ENTPD8

375. DTDP Diphosphohydrolase (reversible) (No1)
   2.0949e-07 prot_P49961 + pmet_r0494_REV → H2O + dTDP  (extracellular)
   Genes: ENTPD1

376. DTTP Nucleotidohydrolase (reversible) (arm)
   H+ + Pi + dTDP → pmet_r0497_REV  (extracellular)
   Genes: ENTPD1 or ENTPD3 or ENTPD8

377. DTTP Nucleotidohydrolase (reversible) (No1)
   2.0949e-07 prot_P49961 + pmet_r0497_REV → H2O + dTTP  (extracellular)
   Genes: ENTPD1

378. DTTP Nucleotidohydrolase (arm)
   H2O + dTTP → pmet_r0497  (extracellular)
   Genes: ENTPD1 or ENTPD3 or ENTPD8

379. DTTP Nucleotidohydrolase (No1)
   9.7775e-08 prot_P49961 + pmet_r0497 → H+ + Pi + dTDP  (extracellular)
   Genes: ENTPD1

380. DTTP Nucleotidohydrolase (No2)
   9.7775e-08 prot_O75355 + pmet_r0497 → H+ + Pi + dTDP  (extracellular)
   Genes: ENTPD3

381. DTTP Nucleotidohydrolase (No3)
   9.7775e-08 prot_Q5MY95 + pmet_r0497 → H+ + Pi + dTDP  (extracellular)
   Genes: ENTPD8

382. DTTP Nucleotidohydrolase (reversible) (No2)
   2.0949e-07 prot_O75355 + pmet_r0497_REV → H2O + dTTP  (extracellular)
   Genes: ENTPD3

383. DTTP Nucleotidohydrolase (reversible) (No3)
   2.0949e-07 prot_Q5MY95 + pmet_r0497_REV → H2O + dTTP  (extracellular)
   Genes: ENTPD8

384. DTDP Diphosphohydrolase (reversible) (No2)
   2.0949e-07 prot_O75355 + pmet_r0494_REV → H2O + dTDP  (extracellular)
   Genes: ENTPD3

385. DTDP Diphosphohydrolase (reversible) (No3)
   2.0949e-07 prot_Q5MY95 + pmet_r0494_REV → H2O + dTDP  (extracellular)
   Genes: ENTPD8

386. DTDP Diphosphohydrolase (No2)
   2.0949e-07 prot_O75355 + pmet_r0494 → H+ + Pi + dTMP  (extracellular)
   Genes: ENTPD3

387. DTDP Diphosphohydrolase (No3)
   2.0949e-07 prot_Q5MY95 + pmet_r0494 → H+ + Pi + dTMP  (extracellular)
   Genes: ENTPD8